Lactobacillus reuteri strain 103p (Tjmoutinho/Lactobacillus): Tryptophan metabolism
Organism: Limosilactobacillus reuteri
3 reactions and 2 genes.
The model file names no subsystems; reactions are grouped by the subsystem or pathway that their identifiers have in BiGG, VMH, KEGG or MetaCyc, so a group may be only a fragment of its pathway.

reaction | equation | compartment | EC | gene rule | PMID
rxn03366_c: rxn03366 | H2O + NADP + 5-(2'-Formylethyl)-4,6-dihydroxypicolinate ⇌ NADPH + 2 H+ + 5-(2'-Carboxyethyl)-4,6-dihydroxypicolinate | cytosol | 1.2.1.- | 1598_._345_._peg_._81 | -
rxn03365_c: rxn03365 | H2O + NAD + 5-(2'-Formylethyl)-4,6-dihydroxypicolinate ⇌ NADH + 2 H+ + 5-(2'-Carboxyethyl)-4,6-dihydroxypicolinate | cytosol | 1.2.1.- | 1598_._345_._peg_._81 | -
rxn02222_c: Indole-3-acetamide amidohydrolase | H2O + Indole-3-acetamide → NH3 + Indoleacetate | cytosol | 3.5.1.4 | 1598_._345_._peg_._1347 | -